KBase model GCF_000025945.1: Peptidoglycan biosynthesis
Organism: Desulfotalea psychrophila LSv54
7 reactions and 4 genes.
The model file names no subsystems; reactions are grouped by the subsystem or pathway that their identifiers have in BiGG, VMH, KEGG or MetaCyc, so a group may be only a fragment of its pathway.

1. Undecaprenyl-diphosphate phosphohydrolase, EC 3.6.1.27
   H2O + Bactoprenyl diphosphate → Phosphate + 2 H+ + Undecaprenylphosphate  (cytosol)
   Genes: DP_RS12100

2. UDPMurAc(oyl-L-Ala-D-gamma-Glu-L-Lys-D-Ala-D-Ala):undecaprenyl-phosphate phospho-N-acetylmuramoyl-pentapeptide-transferase, EC 2.7.8.13
   Undecaprenylphosphate + UDPMurAc(oyl-L-Ala-D-gamma-Glu-L-Lys-D-Ala-D-Ala) ⇌ UMP + MurAc(oyl-L-Ala-D-gamma-Glu-L-Lys-D-Ala-D-Ala)-diphospho- undecaprenol  (cytosol)
   Genes: DP_RS14695

3. UDP-N-acetylmuramoyl-L-alanyl-gamma-D-glutamyl-meso-2,6-diaminopimeloyl-D-alanyl-D-alanine:undecaprenyl-phosphate phospho-N-acetylmuramoyl-pentapeptide-transferase, EC 2.7.8.13
   Undecaprenylphosphate + UDP-N-acetylmuramoyl-L-alanyl-D-glutamyl-6-carboxy-L-lysyl-D-alanyl- D-alanine ⇌ UMP + Undecaprenyl-diphospho-N-acetylmuramoyl-L-alanyl-D-glutamyl-meso-2-6-diaminopimeloyl-D-alanyl-D-alanine  (cytosol)
   Genes: DP_RS14695

4. UDP-N-acetyl-D-glucosamine:undecaprenyl-diphospho-N-acetylmuramoyl-L-alanyl-gamma-D-glutamyl-meso-2,6-diaminopimeloyl-D-alanyl-D-alanine 4-beta-N-acetylglucosaminlytransferase, EC 2.4.1.227
   UDP-N-acetylglucosamine + Undecaprenyl-diphospho-N-acetylmuramoyl-L-alanyl-D-glutamyl-meso-2-6-diaminopimeloyl-D-alanyl-D-alanine ⇌ UDP + Undecaprenyl-diphospho-N-acetylmuramoyl--N-acetylglucosamine-L-ala-D-glu-meso-2-6-diaminopimeloyl-D-ala-D-ala  (cytosol)
   Genes: DP_RS14685

5. Undecaprenyl-diphospho-N-acetylmuramoyl-(N-acetylglucosamine)-, EC 6.3.1.2
   ATP + NH3 + Undecaprenyl-diphospho-N-acetylmuramoyl--N-acetylglucosamine-L-ala-D-glu-meso-2-6-diaminopimeloyl-D-ala-D-ala → ADP + Phosphate + H+ + Undecaprenyl-diphospho-N-acetylmuramoyl-(N-acetylglucosamine)-L-alanyl-D-glutaminyl-meso-2,6-diaminopimeloyl-D-alanyl-D-alanine  (cytosol)
   Genes: DP_RS04680

6. UDP-N-acetyl-D-glucosamine:N-acetyl-alpha-D-muramyl(oyl-L-Ala-gamma-D-Glu-L-Lys-D-Ala-D-Ala)-diphosphoundecaprenol 4-beta-N-acetylglucosaminlytransferase, EC 2.4.1.227
   UDP-N-acetylglucosamine + MurAc(oyl-L-Ala-D-gamma-Glu-L-Lys-D-Ala-D-Ala)-diphospho- undecaprenol ⇌ UDP + Undecaprenyl-diphospho-N-acetylmuramoyl-(N-acetylglucosamine)-L-alanyl-gamma-D-glutamyl-L-lysyl-D-alanyl-D-alanine  (cytosol)
   Genes: DP_RS14685

7. Undecaprenyl-diphospho-N-acetylmuramoyl-(N-acetylglucosamine)-L-alanyl-gamma-D-glutamyl-L-lysyl-D-alanyl-D-alanine:ammonia ligase (ADP-forming), EC 6.3.5.-
   ATP + NH3 + Undecaprenyl-diphospho-N-acetylmuramoyl-(N-acetylglucosamine)-L-alanyl-gamma-D-glutamyl-L-lysyl-D-alanyl-D-alanine → ADP + Phosphate + H+ + Undecaprenyl-diphospho-N-acetylmuramoyl-(N-acetylglucosamine)-L-alanyl-D-isoglutaminyl-L-lysyl-D-alanyl-D-alanine  (cytosol)
   Genes: DP_RS04680

Genes: DP_RS14685, DP_RS14695, DP_RS04680, DP_RS12100